One subsystem of ZS_bin_18_pep (JianfengLiu1/Biohydrogen_GEMs_iMeta), a genome-scale metabolic model of an organism or community that the file does not name: 1 reaction.
The model file names no subsystems; reactions are grouped by the subsystem or pathway that their identifiers have in BiGG, VMH, KEGG or MetaCyc, so a group may be only a fragment of its pathway.

Boundary reactions, cytosol, leaves the system: 4-Hydroxy-benzyl alcohol.

Subsystem: Intracellular demand